Cysteine and methionine metabolism in Lactobacillus sp. UMNPBX15
Subsystem of Lactobacillus sp. UMNPBX15 (Tjmoutinho/Lactobacillus), a genome-scale metabolic model of Lactobacillus sp. UMNPBX15. It holds 6 reactions and 8 genes.
The model file names no subsystems; reactions are grouped by the subsystem or pathway that their identifiers have in BiGG, VMH, KEGG or MetaCyc, so a group may be only a fragment of its pathway.

1. Methylthioadenosine methylthioribohydrolase (rxn01021_c), EC 3.2.2.16, 3.2.2.9
   H2O + 5-Methylthioadenosine ⇌ Adenine + 5-Methylthio-D-ribose  (cytosol)
   Genes: 2042032_._3_._peg_._1800 and 2042032_._3_._peg_._1800

2. S-Adenosyl-L-homocysteine homocysteinylribohydrolase (rxn00143_c), EC 3.2.2.9
   H2O + S-Adenosyl-homocysteine ⇌ Adenine + S-Ribosylhomocysteine  (cytosol)
   Genes: 2042032_._3_._peg_._1800 and 2042032_._3_._peg_._1800

3. 3-Mercaptolactate:NAD+ oxidoreductase (rxn02228_c), EC 1.1.1.27
   NAD + 3-Mercaptolactate ⇌ NADH + H+ + Mercaptopyruvate  (cytosol)
   Genes: 2042032_._3_._peg_._103 or 2042032_._3_._peg_._1143 or 2042032_._3_._peg_._1156 or 2042032_._3_._peg_._1368

4. 2-keto-4-methylthiobutyrate transamination (rxn05108_c), EC 2.6.1.5, 2.6.1.57
   L-Glutamate + 4-methylthio 2-oxobutyrate ⇌ 2-Oxoglutarate + L-Methionine  (cytosol)
   Genes: 2042032_._3_._peg_._5

5. ATP:L-methionine S-adenosyltransferase (rxn00126_c), EC 2.5.1.6
   H2O + ATP + L-Methionine → Phosphate + PPi + S-Adenosyl-L-methionine + H+  (cytosol)
   Genes: 2042032_._3_._peg_._1615

6. S-Adenosyl-L-methionine:L-homocysteine S-methyltransferase (rxn00452_c), EC 2.1.1.10
   S-Adenosyl-L-methionine + Homocysteine → S-Adenosyl-homocysteine + L-Methionine + H+  (cytosol)
   Genes: 2042032_._3_._peg_._1754